A KEGG organism pathway
Organism: Acinetobacter sp. AS23 (Prokaryotes > Bacteria > other Gammaproteobacteria > Acinetobacter)
Projected from a reference pathway through KEGG orthologs, so not all of it need apply to this organism.
Only part of this genome's gene assignments is listed here.

Reactions
GTP => 2,5-Diamino-6-(5-phospho-D-ribosylamino)pyrimidin-4(3H)-one. GTP + 4 H2O <=> Formate + 2,5-Diamino-6-(5-phospho-D-ribosylamino)pyrimidin-4(3H)-one + 2 Orthophosphate (R00425, EC 3.5.4.25). Catalysed by GTP cyclohydrolase II: ribA (K6I41_01985).
2,5-Diamino-6-(5-phospho-D-ribosylamino)pyrimidin-4(3H)-one => 5-Amino-6-(5'-phosphoribosylamino)uracil. 2,5-Diamino-6-(5-phospho-D-ribosylamino)pyrimidin-4(3H)-one + H2O <=> 5-Amino-6-(5'-phosphoribosylamino)uracil + Ammonia (R03459, EC 3.5.4.26). Catalysed by diaminohydroxyphosphoribosylaminopyrimidine deaminase / 5-amino-6-(5-phosphoribosylamino)uracil reductase: ribD (K6I41_17855).
5-Amino-6-(5'-phosphoribosylamino)uracil => 5-Amino-6-(5'-phospho-D-ribitylamino)uracil. 5-Amino-6-(5'-phospho-D-ribitylamino)uracil + NADP+ <=> 5-Amino-6-(5'-phosphoribosylamino)uracil + NADPH + H+ (R03458, EC 1.1.1.193). Catalysed by diaminohydroxyphosphoribosylaminopyrimidine deaminase / 5-amino-6-(5-phosphoribosylamino)uracil reductase: ribD.
5-Amino-6-(1-D-ribitylamino)uracil + L-3,4-Dihydroxybutan-2-one 4-phosphate => 6,7-Dimethyl-8-(D-ribityl)lumazine. 5-Amino-6-(1-D-ribitylamino)uracil + L-3,4-Dihydroxybutan-2-one 4-phosphate <=> 6,7-Dimethyl-8-(D-ribityl)lumazine + 2 H2O + Orthophosphate (R04457, EC 2.5.1.78). Catalysed by 6,7-dimethyl-8-ribityllumazine synthase: ribE (K6I41_00455).

This pathway is Riboflavin metabolism - Acinetobacter sp. AS23.
KEGG pathway aasz00740
Class: Metabolism > Metabolism of cofactors and vitamins
